Transport [c, m] in Saccharomyces cerevisiae S288C
Subsystem of The Consensus Genome-Scale Metabolic Model of Yeast (tkn-tub/bioelectrodynamics), a genome-scale metabolic model of Saccharomyces cerevisiae S288C. It holds 131 reactions and 37 genes.

- 3-hexaprenyl-4,5-dihydroxybenzoic acid [cytoplasm] <-> 3-hexaprenyl-4,5-dihydroxybenzoic acid [mitochondrion]. 3-hexaprenyl-4,5-dihydroxybenzoate transport, no gene assigned.
- ADP [cytoplasm] + ATP [mitochondrion] <-> ADP [mitochondrion] + ATP [cytoplasm]. ADP/ATP transporter, encoded by PET9 or AAC3 or AAC1.
- L-aspartate [mitochondrion] + L-glutamate [cytoplasm] -> L-aspartate [cytoplasm] + L-glutamate [mitochondrion]. aspartate-glutamate transporter, encoded by AGC1.
- (R)-carnitine [mitochondrion] + O-acetylcarnitine [cytoplasm] -> (R)-carnitine [cytoplasm] + O-acetylcarnitine [mitochondrion]. carnithine-acetylcarnithine carrier, encoded by CRC1.
- coenzyme A [cytoplasm] -> coenzyme A [mitochondrion]. coenzyme A transport, encoded by LEU5.
- CMP [mitochondrion] + CTP [cytoplasm] + H+ [cytoplasm] -> CMP [cytoplasm] + CTP [mitochondrion] + H+ [mitochondrion]. CTP transport, encoded by RIM2.
- CMP [mitochondrion] + CTP [cytoplasm] + 2 H+ [cytoplasm] -> CMP [cytoplasm] + CTP [mitochondrion] + 2 H+ [mitochondrion]. CTP/CMP antiport, encoded by RIM2.
- (R)-lactate [cytoplasm] + H+ [cytoplasm] -> (R)-lactate [mitochondrion] + H+ [mitochondrion]. D-lactate transport, no gene assigned.
- (R)-lactate [cytoplasm] + pyruvate [mitochondrion] <-> (R)-lactate [mitochondrion] + pyruvate [cytoplasm]. D-lactate/pyruvate antiport, no gene assigned.
- H+ [cytoplasm] + pyruvate [cytoplasm] -> H+ [mitochondrion] + pyruvate [mitochondrion]. pyruvate transport, encoded by (MPC1 and MPC3) or (MPC1 and MPC2).
- FADH2 [mitochondrion] -> FADH2 [cytoplasm]. fadH2 transport, encoded by FLX1.
- GDP [mitochondrion] + GTP [cytoplasm] + H+ [cytoplasm] -> GDP [cytoplasm] + GTP [mitochondrion] + H+ [mitochondrion]. GTP/GDP translocase, encoded by GGC1.
- iron(2+) [cytoplasm] -> iron(2+) [mitochondrion]. iron (II) transport, encoded by MRS3 or MRS4.
- isopentenyl diphosphate [cytoplasm] <-> isopentenyl diphosphate [mitochondrion]. isopentenyl diphosphate transport, no gene assigned.
- L-glutamate [cytoplasm] -> L-glutamate [mitochondrion]. L-glutamate transport, encoded by AGC1.
- (S)-lactate [cytoplasm] <-> (S)-lactate [mitochondrion]. L-lactate transport, encoded by JEN1.
- NAD [cytoplasm] -> NAD [mitochondrion]. NAD transport, encoded by YEA6 or YIA6.
- dAMP [mitochondrion] + NAD [cytoplasm] -> dAMP [cytoplasm] + NAD [mitochondrion]. NAD transport, encoded by YIA6.
- AMP [mitochondrion] + NAD [cytoplasm] -> AMP [cytoplasm] + NAD [mitochondrion]. NAD transport, encoded by YIA6.
- dGMP [mitochondrion] + NAD [cytoplasm] -> dGMP [cytoplasm] + NAD [mitochondrion]. NAD transport, encoded by YIA6.
- H+ [cytoplasm] + ornithine [mitochondrion] -> H+ [mitochondrion] + ornithine [cytoplasm]. ornithine transport, encoded by ORT1.
- H+ [cytoplasm] + oxaloacetate [cytoplasm] -> H+ [mitochondrion] + oxaloacetate [mitochondrion]. oxaloacetate transport, encoded by OAC1.
- pentaprenyl diphosphate [cytoplasm] <-> pentaprenyl diphosphate [mitochondrion]. pentaprenyl diphosphate transport, no gene assigned.
- H+ [cytoplasm] + phosphate [cytoplasm] -> H+ [mitochondrion] + phosphate [mitochondrion]. phosphate transport, encoded by PIC2 or MIR1.
- S-adenosyl-L-methionine [cytoplasm] <-> S-adenosyl-L-methionine [mitochondrion]. S-adenosyl-L-methionine transport, encoded by PET8.
- phosphate [mitochondrion] + succinate [cytoplasm] -> phosphate [cytoplasm] + succinate [mitochondrion]. succinate transport, encoded by DIC1.
- fumarate [mitochondrion] + succinate [cytoplasm] -> fumarate [cytoplasm] + succinate [mitochondrion]. succinate-fumarate transport, encoded by SFC1.
- TDP [cytoplasm] -> TDP [mitochondrion]. thiamine diphosphate transport, encoded by TPC1.
- FMN [mitochondrion] + H+ [cytoplasm] + UMP [mitochondrion] + UTP [cytoplasm] -> FMN [cytoplasm] + H+ [mitochondrion] + UMP [cytoplasm] + UTP [mitochondrion]. UTP transport, encoded by RIM2.
- 2 H+ [cytoplasm] + UMP [mitochondrion] + UTP [cytoplasm] -> 2 H+ [mitochondrion] + UMP [cytoplasm] + UTP [mitochondrion]. UTP/UMP antiport, encoded by RIM2.
- 7-phospho-2-dehydro-3-deoxy-D-arabino-heptonic acid [cytoplasm] <-> 7-phospho-2-dehydro-3-deoxy-D-arabino-heptonic acid [mitochondrion]. 2-dehydro-3-deoxy-D-arabino-heptonate7-phohsphate transport, no gene assigned.
- 2-dehydropantoate [cytoplasm] <-> 2-dehydropantoate [mitochondrion]. 2-dehydropantoate transport, no gene assigned.
- 2-isopropylmalate [cytoplasm] <-> 2-isopropylmalate [mitochondrion]. 2-isopropylmalate transport, encoded by OAC1.
- 2-methylbutanol [cytoplasm] <-> 2-methylbutanol [mitochondrion]. 2-methyl-1-butanol transport, no gene assigned.
- 2-methylbutanal [cytoplasm] <-> 2-methylbutanal [mitochondrion]. 2-methylbutanal transport, no gene assigned.
- isobutyraldehyde [cytoplasm] <-> isobutyraldehyde [mitochondrion]. 2-methylpropanal transport, no gene assigned.
- 2-oxobutanoate [cytoplasm] <-> 2-oxobutanoate [mitochondrion]. 2-oxobutanoate transporter, encoded by AQR1 or JEN1.
- 2-phenylethanol [mitochondrion] <-> 2-phenylethanol [cytoplasm]. 2-phenylethanol transport, no gene assigned.
- (2S)-2-isopropyl-3-oxosuccinate [cytoplasm] <-> (2S)-2-isopropyl-3-oxosuccinate [mitochondrion]. 3-carboxy-4-methyl-2-oxopentanoate transport, no gene assigned.
- (S)-3-methyl-2-oxopentanoate [cytoplasm] <-> (S)-3-methyl-2-oxopentanoate [mitochondrion]. 3-methyl-2-oxopentanoate transport, no gene assigned.
- 3-methylbutanal [cytoplasm] <-> 3-methylbutanal [mitochondrion]. 3-methylbutanal transport, no gene assigned. MetaNetX ID curated (PR #220)
- 3-hexaprenyl-4-hydroxybenzoic acid [cytoplasm] <-> 3-hexaprenyl-4-hydroxybenzoic acid [mitochondrion]. 3-octaprenyl-4-hydroxybenzoate transport, no gene assigned.
- 4-aminobenzoate [cytoplasm] <-> 4-aminobenzoate [mitochondrion]. 4-aminobenzoate transport, no gene assigned.
- 4-aminobutanal [cytoplasm] <-> 4-aminobutanal [mitochondrion]. 4-aminobutanal transport, no gene assigned.
- gamma-aminobutyrate [cytoplasm] <-> gamma-aminobutyrate [mitochondrion]. 4-aminobutyrate transport, no gene assigned.
- 4-hydroxy-2-oxoglutarate [cytoplasm] <-> 4-hydroxy-2-oxoglutarate [mitochondrion]. 4-hydroxy-2-oxoglutarate transport, no gene assigned.
- 4-hydroxybenzoate [cytoplasm] <-> 4-hydroxybenzoate [mitochondrion]. 4-hydroxybenzoate transport, no gene assigned.
- 5-aminolevulinate [cytoplasm] <-> 5-aminolevulinate [mitochondrion]. 5-aminolevulinate transport, no gene assigned.
- acetaldehyde [mitochondrion] <-> acetaldehyde [cytoplasm]. acetaldehyde transport, no gene assigned.
- adenine [cytoplasm] <-> adenine [mitochondrion]. adenine transport, no gene assigned.
- adenosine 3',5'-bismonophosphate [cytoplasm] <-> adenosine 3',5'-bismonophosphate [mitochondrion]. adenosine 3',5'-bisphosphate transport, encoded by MRX21.
- H+ [cytoplasm] + L-arginine [cytoplasm] -> H+ [mitochondrion] + L-arginine [mitochondrion]. arginine transport, encoded by RTC2.
- L-asparagine [cytoplasm] -> L-asparagine [mitochondrion]. asparagine transport, encoded by GNP1.
- carbon dioxide [cytoplasm] <-> carbon dioxide [mitochondrion]. CO2 transport, no gene assigned.
- D-erythrose 4-phosphate [cytoplasm] <-> D-erythrose 4-phosphate [mitochondrion]. D-erythrose 4-phosphate transport, no gene assigned.
- 7,8-dihydroneopterin [cytoplasm] <-> 7,8-dihydroneopterin [mitochondrion]. dhnpt transport, no gene assigned.
- dihydrofolic acid [cytoplasm] <-> dihydrofolic acid [mitochondrion]. dihydrofolate transport, no gene assigned.
- 7,8-dihydropteroate [cytoplasm] <-> 7,8-dihydropteroate [mitochondrion]. dihydropteroate transport, no gene assigned. MetaNetX ID curated (PR #220)
- dihydroxyacetone phosphate [mitochondrion] <-> dihydroxyacetone phosphate [cytoplasm]. dihydroxyacetone phosphate transport, no gene assigned.
- ethanol [cytoplasm] <-> ethanol [mitochondrion]. ethanol transport, mitochondrial, no gene assigned.
- farnesyl diphosphate [cytoplasm] <-> farnesyl diphosphate [mitochondrion]. farnesyl diphosphate transport, no gene assigned.
- formate [mitochondrion] -> formate [cytoplasm]. formate transport, no gene assigned.
- glycerol 3-phosphate [cytoplasm] <-> glycerol 3-phosphate [mitochondrion]. glycerol-3-phosphate shuttle, no gene assigned.
- L-glycine [cytoplasm] <-> L-glycine [mitochondrion]. glycine transport, encoded by YMC1.
- glycolaldehyde [cytoplasm] <-> glycolaldehyde [mitochondrion]. glycoaldehyde transport, no gene assigned.
- guanine [cytoplasm] <-> guanine [mitochondrion]. guanine transport, no gene assigned.
- guanosine [cytoplasm] -> guanosine [mitochondrion]. guanosine transport, no gene assigned.
- L-histidine [cytoplasm] -> L-histidine [mitochondrion]. L-histidine transport, mitochondrial, encoded by RTC2.
- 3-hydroxy-3-methylglutaryl-CoA [cytoplasm] <-> 3-hydroxy-3-methylglutaryl-CoA [mitochondrion]. hydroxymethylglutaryl-CoA transport, no gene assigned.
- indol-3-ylacetaldehyde [cytoplasm] <-> indol-3-ylacetaldehyde [mitochondrion]. indole-3-acetaldehyde transport, no gene assigned.
- indole-3-acetate [cytoplasm] <-> indole-3-acetate [mitochondrion]. indole-3-acetate transport, no gene assigned.
- isoamylol [cytoplasm] <-> isoamylol [mitochondrion]. isoamyl alcohol transport, no gene assigned.
- isobutanol [cytoplasm] <-> isobutanol [mitochondrion]. isobutyl alcohol transport, no gene assigned.
- L-alanine [mitochondrion] -> L-alanine [cytoplasm]. L-alanine transport, no gene assigned.
- (R)-carnitine [mitochondrion] -> (R)-carnitine [cytoplasm]. L-carnitine transport, encoded by CRC1.
- erythro-4-hydroxy-L-glutamic acid [cytoplasm] <-> erythro-4-hydroxy-L-glutamic acid [mitochondrion]. L-erythro-4-hydroxyglutamate transport, no gene assigned.
- L-isoleucine [mitochondrion] -> L-isoleucine [cytoplasm]. L-isoleucine transport, no gene assigned.
- L-proline [cytoplasm] <-> L-proline [mitochondrion]. L-proline transport, no gene assigned.
- L-lysine [cytoplasm] -> L-lysine [mitochondrion]. lysine transport, encoded by RTC2.
- L-methionine [mitochondrion] -> L-methionine [cytoplasm]. methionine transport, encoded by GNP1.
- ammonium [cytoplasm] <-> ammonium [mitochondrion]. NH3 transport, no gene assigned.
- O-acetylcarnitine [cytoplasm] -> O-acetylcarnitine [mitochondrion]. O-acetylcarnintine transport into mitochondria, encoded by CRC1.
- oxygen [cytoplasm] <-> oxygen [mitochondrion]. O2 transport, no gene assigned.
- pantetheine 4'-phosphate [cytoplasm] <-> pantetheine 4'-phosphate [mitochondrion]. panthetheine 4'-phosphate transport, no gene assigned.
- phenylacetaldehyde [cytoplasm] <-> phenylacetaldehyde [mitochondrion]. phenylacetaldehyde transport, no gene assigned.
- L-phenylalanine [cytoplasm] -> L-phenylalanine [mitochondrion]. phenylalanine transport, no gene assigned.
- protoporphyrinogen [cytoplasm] <-> protoporphyrinogen [mitochondrion]. protoporphyrinogen IX transport, no gene assigned.
- PRPP [cytoplasm] <-> PRPP [mitochondrion]. PRPP transport, no gene assigned.
- diphosphate [cytoplasm] <-> diphosphate [mitochondrion]. pyrophosphate transport, no gene assigned.
- quinolinate [cytoplasm] <-> quinolinate [mitochondrion]. quinolinate transport, no gene assigned.
- riboflavin [cytoplasm] -> riboflavin [mitochondrion]. riboflavin transport, no gene assigned.
- S-adenosyl-L-homocysteine [cytoplasm] <-> S-adenosyl-L-homocysteine [mitochondrion]. S-adenosyl-L-homocysteine transport, no gene assigned.
- L-serine [cytoplasm] <-> L-serine [mitochondrion]. serine transport, encoded by GNP1.
- L-threonine [cytoplasm] -> L-threonine [mitochondrion]. threonine transport, encoded by GNP1.
- L-tryptophan [cytoplasm] -> L-tryptophan [mitochondrion]. tryptophan transport, no gene assigned.
- tryptophol [cytoplasm] <-> tryptophol [mitochondrion]. tryptophol transport, no gene assigned.
- L-tyrosine [cytoplasm] -> L-tyrosine [mitochondrion]. tyrosine transport, no gene assigned.
- L-valine [cytoplasm] <-> L-valine [mitochondrion]. valine transport, no gene assigned.
- H2O [cytoplasm] <-> H2O [mitochondrion]. water diffusion, no gene assigned.
- H+ [cytoplasm] -> H+ [mitochondrion]. proton leak, no gene assigned.
- heme a [mitochondrion] <-> heme a [cytoplasm]. heme a transport, no gene assigned.
- Mg(2+) [cytoplasm] <-> Mg(2+) [mitochondrion]. Magnesium transporter MRS2, mitochondrial (RNA-splicing protein MRS2), encoded by MRS2 or MFM1. added after new annotation (PR #142)
- ATP [mitochondrion] + H2O [mitochondrion] + porphyrin [mitochondrion] <-> ADP [mitochondrion] + H+ [mitochondrion] + phosphate [mitochondrion] + porphyrin [cytoplasm]. Iron-sulfur clusters transporter ATM1, mitochondrial, encoded by ATM1. added after new annotation (PR #142)
- N-acetyl-L-glutamate [cytoplasm] <-> N-acetyl-L-glutamate [mitochondrion]. N-acetyl-L-glutamate transport, no gene assigned. added after the Biolog update (PR #149); N-acetyl-L-glutamate_N Source
- H+ [cytoplasm] + nicotinate [cytoplasm] <-> H+ [mitochondrion] + nicotinate [mitochondrion]. nicotinate transport, no gene assigned. added after Gapfilling (PR #185); seed:rxn12806; unknown transporter
- ATP [cytoplasm] + H2O [cytoplasm] + propionyl-CoA [cytoplasm] -> ADP [mitochondrion] + H+ [mitochondrion] + phosphate [mitochondrion] + propionyl-CoA [mitochondrion]. propionyl-CoA transport, no gene assigned. added after Gapfilling (PR #185); unknown transporter
- oleate [cytoplasm] <-> oleate [mitochondrion]. oleate transport, no gene assigned. added after Gapfilling (PR #185); rhea:33655; unknown transporter
- L-glutamine [cytoplasm] <-> L-glutamine [mitochondrion]. L-glutamine transport, no gene assigned. added after Gapfilling (PR #185); seed:rxn08625; unknown transporter
- O-acetyl-L-serine [cytoplasm] <-> O-acetyl-L-serine [mitochondrion]. O-acetyl-L-serine transport, no gene assigned. added after Gapfilling (PR #185); rhea:29659;unknown transporter
- hydrogen sulfide [cytoplasm] <-> hydrogen sulfide [mitochondrion]. hydrogen sulfide transport, no gene assigned. added after Gapfilling (PR #185); seed:rxn08689; unknown transporter
- H+ [cytoplasm] + L-cysteinylglycine [cytoplasm] <-> H+ [mitochondrion] + L-cysteinylglycine [mitochondrion]. L-cysteinylglycine transport, no gene assigned. added after Gapfilling (PR #185); seed:rxn05529; unknown transporter
- thiosulfate [cytoplasm] <-> thiosulfate [mitochondrion]. thiosulfate transport, no gene assigned. added after Gapfilling (PR #185); rhea:32807; unknown transporter
- sulphite [cytoplasm] <-> sulphite [mitochondrion]. sulphite transport, no gene assigned. added after Gapfilling (PR #185); seed:rxn09260; unknown transporter
- ethyl hexanoate [mitochondrion] <-> ethyl hexanoate [cytoplasm]. ethyl hexanoate transport, mitochondrial, no gene assigned. added for FA ester pathways (PR #190)
- ethyl octanoate [mitochondrion] <-> ethyl octanoate [cytoplasm]. ethyl octanoate transport, mitochondrial, no gene assigned. added for FA ester pathways (PR #190)
- ethyl butanoate [mitochondrion] <-> ethyl butanoate [cytoplasm]. ethyl butanoate transport, mitochondrial, no gene assigned. added for FA ester pathways (PR #190)
- hexyl acetate [mitochondrion] -> hexyl acetate [cytoplasm]. hexyl acetate transport, mitochondrial, no gene assigned. added for FA ester pathways (PR #190)
- ethyl decanoate [mitochondrion] -> ethyl decanoate [cytoplasm]. ethyl decanoate transport, mitochondrial, no gene assigned. added for FA ester pathways (PR #190)
- ethyl acetate [mitochondrion] -> ethyl acetate [cytoplasm]. ethyl acetate transport, mitochondrial, no gene assigned. added for FA ester pathways (PR #190)
- propanol [mitochondrion] <-> propanol [cytoplasm]. 1-propyl alcohol transport, mitochondrial, no gene assigned. added for FA ester pathways (PR #190)
- methionol [mitochondrion] <-> methionol [cytoplasm]. methionol transport, mitochondrial, no gene assigned. added for FA ester pathways (PR #190)
- tyrosol [mitochondrion] <-> tyrosol [cytoplasm]. tyrosol transport, mitochondrial, no gene assigned. added for FA ester pathways (PR #190)
- ethyl propionate [mitochondrion] <-> ethyl propionate [cytoplasm]. ethyl propionate transport, mitochondrial, no gene assigned. added for FA ester pathways (PR #190)
- H+ [cytoplasm] + polyphosphate [cytoplasm] <-> H+ [mitochondrion] + polyphosphate [mitochondrion]. polyphosphate transport, c-m, no gene assigned. Volatile esters and polyphosphate curation (PR #337)
- 2-oxoadipic acid [mitochondrion] + 2-oxoglutarate [cytoplasm] <-> 2-oxoadipic acid [cytoplasm] + 2-oxoglutarate [mitochondrion]. 2-oxoadipate and 2-oxoglutarate transport, encoded by ODC2 or ODC1.
- 2-oxoglutarate [cytoplasm] + citrate [mitochondrion] <-> 2-oxoglutarate [mitochondrion] + citrate [cytoplasm]. AKG transporter, mitochonrial, encoded by YHM2.
- (S)-malate [cytoplasm] + 2-oxoglutarate [mitochondrion] -> (S)-malate [mitochondrion] + 2-oxoglutarate [cytoplasm]. oxoglutarate/malate exchange, encoded by ODC2 or ODC1.
- (S)-malate [mitochondrion] + citrate [cytoplasm] <-> (S)-malate [cytoplasm] + citrate [mitochondrion]. citrate transport, encoded by CTP1.
- (S)-malate [cytoplasm] + phosphate [mitochondrion] -> (S)-malate [mitochondrion] + phosphate [cytoplasm]. malate transport, encoded by DIC1.
- citrate [cytoplasm] + phosphoenolpyruvate [mitochondrion] <-> citrate [mitochondrion] + phosphoenolpyruvate [cytoplasm]. citrate transport, encoded by CTP1.
- citrate [cytoplasm] + isocitrate [mitochondrion] <-> citrate [mitochondrion] + isocitrate [cytoplasm]. citrate transport, encoded by CTP1.

Genes: ODC2, ODC1, PET9, AAC3, AAC1, YHM2, AGC1, CRC1, CTP1, LEU5, RIM2, FLX1, GGC1, MRS3, MRS4, JEN1, DIC1, YEA6, YIA6, ORT1, OAC1, PIC2, MIR1, PET8, SFC1, TPC1, AQR1, MRX21, RTC2, GNP1, YMC1, MPC1, MPC3, MPC2, MRS2, MFM1, ATM1